# Degradation of aromatic compounds - Limosilactobacillus fermentum CECT 5716
KEGG pathway lfr01220
Organism: Limosilactobacillus fermentum CECT 5716 (Prokaryotes > Bacteria > Bacilli > Limosilactobacillus)
Derived from the reference map by orthology, which does not show that the pathway is active here.
Class: Pathway map

Microorganisms are known to be capable of degrading diverse chemical substances including man-made chemicals in the environment that are mostly aromatic compounds. This diagram illustrates combination patterns of reaction modules for biodegradation of aromatic compounds, consisting of three main types of ring dihydroxylation modules, followed by meta- or ortho-cleavage modules, together with an optional preprocessing module for converting methyl group to carboxyl group on the aromatic ring.

## Reactions
* 2-Hydroxy-2,4-pentadienoate => 4-Hydroxy-2-oxopentanoate. 2-Hydroxy-2,4-pentadienoate + H2O <=> 4-Hydroxy-2-oxopentanoate (R02601, EC 4.2.1.80). Catalysed by 2-keto-4-pentenoate hydratase: LC40_0435.
* Acetaldehyde => Acetyl-CoA. Acetaldehyde + CoA + NAD+ <=> Acetyl-CoA + NADH + H+ (R00228, EC 1.2.1.10). Catalysed by acetaldehyde dehydrogenase / alcohol dehydrogenase: LC40_0201.
* 4-Methylbenzyl alcohol => p-Tolualdehyde. 4-Methylbenzyl alcohol + NAD+ <=> p-Tolualdehyde + NADH + H+ (R05282, EC 1.1.1.90). Catalysed by aryl-alcohol dehydrogenase: LC40_0525.
* 2-Methylbenzyl alcohol => 2-Methylbenzaldehyde. 2-Methylbenzyl alcohol + NAD+ <=> 2-Methylbenzaldehyde + NADH + H+ (R05348, EC 1.1.1.90). Catalysed by aryl-alcohol dehydrogenase: LC40_0525.
* 3-Methylbenzyl alcohol => 3-Methylbenzaldehyde. 3-Methylbenzyl alcohol + NAD+ <=> 3-Methylbenzaldehyde + NADH + H+ (R05347, EC 1.1.1.90). Catalysed by aryl-alcohol dehydrogenase: LC40_0525.
* Benzyl alcohol => Benzaldehyde. Benzyl alcohol + NAD+ <=> Benzaldehyde + NADH + H+ (R01763, EC 1.1.1.90). Catalysed by aryl-alcohol dehydrogenase: LC40_0525.
* 1-Hydroxymethylnaphthalene => 1-Naphthaldehyde. 1-Hydroxymethylnaphthalene + NAD+ <=> 1-Naphthaldehyde + NADH + H+ (R06917, EC 1.1.1.1). Catalysed by acetaldehyde dehydrogenase / alcohol dehydrogenase: LC40_0201; alcohol dehydrogenase, propanol-preferring: LC40_0964, LC40_0999.
* (2-Naphthyl)methanol => 2-Naphthaldehyde. (2-Naphthyl)methanol + NAD+ <=> 2-Naphthaldehyde + NADH + H+ (R06927, EC 1.1.1.1). Catalysed by acetaldehyde dehydrogenase / alcohol dehydrogenase: LC40_0201; alcohol dehydrogenase, propanol-preferring: LC40_0964, LC40_0999.
